One subsystem of 2702.514 (emmamglass/bacterialvaginosis_interactions), a genome-scale metabolic model of Gardnerella vaginalis: 13 reactions and 19 genes.
The model file names no subsystems; reactions are grouped by the subsystem or pathway that their identifiers have in BiGG, VMH, KEGG or MetaCyc, so a group may be only a fragment of its pathway.
Identifiers like gvh:HMPREF9231_0082 are KEGG genes, often of other species, which seem to stand in for this genome's matching genes.

1. Isomaltose 6-alpha-D-glucanohydrolase, EC 3.2.1.10
   Brachiose + H2O ⇌ beta-D-Glucose + ALPHA-D-GLUCOSE  (cytosol)
   Genes: gvh:HMPREF9231_0082

2. Cellobiose Glucohydrolase, EC 3.2.1.21
   CELB + H2O ⇌ 2 beta-D-Glucose  (cytosol)
   Genes: noa:BKM31_32915 or now:GBF35_11770

3. 1,4-beta-D-Glucan glucohydrolase, EC 3.2.1.74
   Cellopentaose + H2O ⇌ Cellotetraose + beta-D-Glucose  (cytosol)

4. Maltose:phosphate 1-beta-D-glucosyltransferase, EC 2.4.1.8
   beta-D-Glucose 1-phosphate + ALPHA-D-GLUCOSE → Maltose + Phosphate  (cytosol)
   Genes: cale:FDN13_04460

5. Maltose alpha-D-glucosylmutase, EC 5.4.99.16
   Maltose ⇌ TRHL  (cytosol)
   Genes: gvh:HMPREF9231_1307

6. maltose glucohydrolase, EC 3.2.1.20
   H2O + Maltose ⇌ 2 ALPHA-D-GLUCOSE  (cytosol)
   Genes: bfr:BF1397 or aft:BBF96_01660 or ane:AN27039_2097 or bpsc:BBPC_1736

7. R06088, EC 3.2.1.20, 3.2.1.26, 3.2.1.48
   H2O + Sucrose ⇌ FRUCTOSE + ALPHA-D-GLUCOSE  (cytosol)
   Genes: bfr:BF1397 or aft:BBF96_01660 or ane:AN27039_2097 or bpsc:BBPC_1736

8. 1,4-beta-D-Glucan glucohydrolase, EC 3.2.1.74
   Celloheptaose + H2O ⇌ Cellohexaose + ALPHA-D-GLUCOSE  (cytosol)

9. 1,4-beta-D-Glucan glucohydrolase, EC 3.2.1.74
   H2O + Cellohexaose ⇌ Cellopentaose + ALPHA-D-GLUCOSE  (cytosol)

10. Hexokinase, EC 2.7.1.1, 2.7.1.4
   ATP + FRUCTOSE ⇌ ADP + H+ + 6-O-phosphonato-beta-D-fructofuranose  (cytosol)
   Genes: gvh:HMPREF9231_0350

11. 1,4-alpha-D-Glucan:orthophosphate alpha-D-glucosyltransferase, EC 2.4.1.1
   Glucose-1-phosphate + Amylose ⇌ Starch + Phosphate  (cytosol)
   Genes: gvg:HMPREF0421_20237 or gvg:HMPREF0421_21288 or gvh:HMPREF9231_1311 or gvg:HMPREF0421_21227 or ppac:PAP_09225 or gvh:HMPREF9231_0024

12. beta-D-Glucose 1-phosphate 1,6-phosphomutase, EC 5.4.2.6
   beta-D-Glucose 1-phosphate ⇌ beta-D-Glucose 6-phosphate  (cytosol)
   Genes: aarg:Aargi30884_05980 or fbu:UJ101_01682 or gvg:HMPREF0421_21248

13. D-Glucoside glucohydrolase, EC 3.2.1.21
   D-Glucoside + H2O ⇌ ROH + D-Glucose  (cytosol)
   Genes: noa:BKM31_32915 or now:GBF35_11770

Genes: gvh:HMPREF9231_0082, gvg:HMPREF0421_20237, gvg:HMPREF0421_21288, gvh:HMPREF9231_1311, gvg:HMPREF0421_21227, ppac:PAP_09225, gvh:HMPREF9231_0024, cale:FDN13_04460, aarg:Aargi30884_05980, fbu:UJ101_01682, gvg:HMPREF0421_21248, gvh:HMPREF9231_1307, bfr:BF1397, aft:BBF96_01660, ane:AN27039_2097, bpsc:BBPC_1736, noa:BKM31_32915, now:GBF35_11770, gvh:HMPREF9231_0350

Subsystem: Starch and sucrose metabolism